SRR9205626.asm1 (Gibbons-Lab/2021_microbiome_course_data), a genome-scale metabolic model of an organism or community that the file does not name: subsystems with one or two reactions
The model file names no subsystems; reactions are grouped by the subsystem or pathway that their identifiers have in BiGG, VMH, KEGG or MetaCyc, so a group may be only a fragment of its pathway.

1 2 Propanediol Catabolism
1. R Propane 1 2 diol dehydratase (12PPDRDH)
   (R)-Propane-1,2-diol → H2O + Propanal  (cytosol)

Alternate Carbon
1. 1,3-propanediol dehydrogenase (13PPDH2_1)
   H+ + L-Lactaldehyde + NADPH ⇌ 1,3-Propanediol + NADP+  (cytosol)
   Genes: k141_51_90

Pantothenate and CoA biosynthesis
1. 2-dehydropantoate formaldehyde-lyase (3-methyl-2-oxobutanoate-forming) (2DHPFALDL), EC 2.1.2.11, 4.1.2.12
   2-Dehydropantoate ⇌ 3-Methyl-2-oxobutanoate + Formaldehyde  (cytosol)
   Genes: k141_51_297
2. Pantoate---beta-alanine ligase (PBAL), EC 6.3.2.1
   Beta-Alanine + ATP + (R)-Pantoate → AMP + H+ + (R)-Pantothenate + Diphosphate  (cytosol)
   Genes: k141_12_80

Ubiquinone and other terpenoid-quinone biosynthesis
1. 2 succinyl 6 hydroxy 2 4 cyclohexadiene 1 carboxylate synthase (2S6HCCi), EC 2.2.1.9, 2.5.1.64, 4.1.1.71, 4.1.3.-, 4.2.99.20
   2-Oxoglutarate + H+ + Isochorismate ⇌ 2-Succinyl-6-hydroxy-2,4-cyclohexadiene-1-carboxylate + CO2 + Pyruvate  (cytosol)
   Genes: k141_63_38
2. R05611 (OPP)
   All-trans-Heptaprenyl diphosphate + Isopentenyl diphosphate → All-trans-Octaprenyl diphosphate + Diphosphate  (cytosol)
   Genes: k141_74_10

Benzoate degradation
1. 3-oxoadipyl-CoA thiolase (3OXCOAT), EC 2.3.1.16, 2.3.1.174
   CoA + 3-Oxoadipyl-CoA → Acetyl-CoA + Succinyl-CoA  (cytosol)
2. 4 carboxymuconolactone decarboxylase (CMLDC), EC 4.1.1.44
   4-Carboxymuconolactone + H+ → 5-Oxo-4,5-dihydrofuran-2-acetate + CO2  (cytosol)
   Genes: k141_40_30

Pentose and glucuronate interconversions
1. Alpha-N-arabinofuranosidase (ABFA)
   Alpha-L-Arabinan (3 subunits) + 2 H2O → 3 L-Arabinose  (extracellular space)
   Genes: k141_8_13
2. Arabinose reductase (ARABR), EC 1.1.1.2, 1.1.1.21
   L-Arabinose + H+ + NADPH → L Arabinitol + NADP+  (cytosol)
   Genes: k141_64_57

Alternate Carbon, Butanediol Metabolism
1. Acetoin dehydrogenase (ACTD2)
   R Acetoin + CoA + NAD+ → Acetaldehyde + Acetyl-CoA + H+ + NADH  (cytosol)
   Genes: k141_13_32 and k141_74_97

aminophosphonate metabolism
1. 2 aminoethylphosphonate pyruvate transaminase (AEPPYRTA), EC 2.6.1.37
   2-Aminoethylphosphonate + Pyruvate → Phosphonoacetaldehyde + L-Alanine + H+  (cytosol)
   Genes: k141_36_24
2. Phosphonoacetaldehyde hydrolase (PALDH), EC 3.11.1.1
   Phosphonoacetaldehyde + H2O → Acetaldehyde + Phosphate  (cytosol)
   Genes: k141_36_23 or k141_36_24 or k141_84_279

Phosphonate and phosphinate metabolism
1. 2 aminoethylphosphonate pyruvate transaminase (AEPTA)
   2-Aminoethylphosphonate + Pyruvate ⇌ L-Alanine + Phosphonoacetaldehyde + H+  (cytosol)
   Genes: k141_36_24
2. Phosphonoacetaldehyde hydrolase (PALDP)
   H2O + Phosphonoacetaldehyde → Acetaldehyde + Phosphate  (cytosol)
   Genes: k141_36_23

Coenzymes and prosthetic groups
1. 4 amino 5 hydroxymethyl 2 methylpyrimidine synthetase (AHMMPS_1)
   5-amino-1-(5-phospho-D-ribosyl)imidazole + H2O → 4-Amino-5-hydroxymethyl-2-methylpyrimidine + Glycolaldehyde + 0.5 O2 + Phosphate  (cytosol)
   Genes: k141_51_261
2. Biotin synthase (BTS_1), EC 2.8.1.6
   Dethiobiotin + 2 Sulfur → Biotin + Hydrogen sulfide  (cytosol)
   Genes: k141_40_97

Amino acid metabolism: Cysteine and Methionine metabolism
1. O-aceytlhomoserine thiol lyase (AHSERL2_1)
   O Acetyl L homoserine + Hydrogen sulfide → Acetate + L-Homocysteine + H+  (cytosol)
   Genes: k141_84_15

Purine metabolism (De novo)
1. Phosphoribosylaminoimidazole carboxylase  ATP dependent (AIRC1)
   5-amino-1-(5-phospho-D-ribosyl)imidazole + ATP + CO2 + H2O → 5-amino-1-(5-phospho-D-ribosyl)imidazole-4-carboxylate + ADP + 2 H+ + Phosphate  (cytosol)
   Genes: k141_10_55
2. Phosphoribosylamine---glycine ligase (PPRGL), EC 6.3.4.13
   ATP + Glycine + 5-Phospho-beta-D-ribosylamine ⇌ ADP + N1-(5-Phospho-D-ribosyl)glycinamide + H+ + Phosphate  (cytosol)
   Genes: k141_74_19

IMP Biosynthesis
1. Phosphoribosylaminoimidazole carboxylase (AIRCr), EC 4.1.1.21
   5-amino-1-(5-phospho-D-ribosyl)imidazole + CO2 ⇌ 5-amino-1-(5-phospho-D-ribosyl)imidazole-4-carboxylate + H+  (cytosol)
   Genes: k141_10_55 or (k141_10_55 and k141_51_319)

Glycerolipid metabolism
1. Alcohol dehydrogenase  glycerol  NADP (ALCD19y), EC 1.1.1.2, 1.1.1.21, 1.1.1.372, 1.1.1.72
   D-Glyceraldehyde + H+ + NADPH ⇌ Glycerol + NADP+  (cytosol)
   Genes: k141_106_163 or k141_16_281 or k141_64_57

beta-Alanine metabolism
1. Nalpha-(beta-alanyl)-L-histidine hydrolase IR (NBAHH_ir)
   L-Carnosine + H2O → Beta-Alanine + L-Histidine  (cytosol)
   Genes: k141_104_120
2. B alanine pyruvate aminotransferase (APATr), EC 2.6.1.18
   Beta-Alanine + Pyruvate ⇌ L-Alanine + Malonate semialdehyde  (cytosol)
   Genes: k141_40_97

Urea cycle/amino group metabolism
1. Arginase (ARGN), EC 3.5.3.1
   L-Arginine + H2O → Ornithine + Urea  (cytosol)
   Genes: k141_68_52

Alanine, aspartate and glutamate metabolism
1. Aspartate 4-decarboxylase (ASP4DC), EC 4.1.1.12
   L-Aspartate + H+ → L-Alanine + CO2  (cytosol)
   Genes: k141_51_343

Cell Envelope Biosynthesis, Cellulose Metabolism
1. Beta glucosidase  periplasmic (BGLApp)
   Cellobiose + H2O → 2 D-Glucose  (periplasm)
   Genes: k141_16_68

Alternate Carbon and Nitrogen source, Nucleotide Metabolism
1. Beta ureidopropionase (BUP)
   3-Ureidoisobutyrate + H2O + 2 H+ → L-3-Amino-isobutanoate + CO2 + Ammonium  (cytosol)

ROS Detoxification
1. Catalase (CAT), EC 1.11.1.21, 1.11.1.6
   2 Hydrogen peroxide → 2 H2O + O2  (cytosol)
   Genes: k141_36_56
2. Superoxide dismutase (SPODM), EC 1.15.1.1
   2 H+ + 2 Superoxide anion → Hydrogen peroxide + O2  (cytosol)
   Genes: k141_51_266

Other function
1. Choline dehydrogenase  FAD dependent (CHOLD2), EC 1.1.99.1
   Choline + FAD → Betaine aldehyde + FADH2  (cytosol)
   Genes: k141_16_281

Alternate Carbon and Nitrogen source, D Amino acids Metabolism
1. D Amino acid dehydrogenase  D met (DAAD4)
   FAD + H2O + D-Methionine → 2-keto-4-methylthiobutyrate + FADH2 + Ammonium  (cytosol)

Pyrimidine Biosynthesis
1. Dihydoorotic acid dehydrogenase (DHORD_NAD), EC 1.3.1.14
   NADH + Orotate + H+ → (S)-Dihydroorotate + NAD+  (cytosol)
   Genes: k141_106_7

Alternate Carbon, Ascorbate and Aldarate Metabolism
1. 2 5 diketo D gluconate reductase (DKGLCNR3)
   2,5-diketo-D-gluconate + H+ + NADPH → 2-Dehydro-D-gluconate + NADP+  (cytosol)
   Genes: k141_64_57
2. Ketoglutarate semialdehyde dehydrogenase (DOPDH)
   2 5 Dioxopentanoate + H2O + NADP+ ⇌ 2-Oxoglutarate + 2 H+ + NADPH  (cytosol)

Methionine Salvage
1. Enolase-phosphatase E1 (ENOPH), EC 3.1.3.77
   2,3-diketo-5-methylthio-1-phosphopentane + H2O → 1,2-Dihydroxy-5-(methylthio)pent-1-en-3-one + Phosphate  (cytosol)

Energy Metabolism
1. Menaquinone:FAD oxidoreductase (FADMQOR)
   FADH2 + Menaquinone 8 → FAD + Menaquinol 8  (cytosol)
   Genes: k141_94_49 or (k141_94_48 and k141_94_49)

Methane metabolism
1. Formate dehydrogenase (FDH), EC 1.2.1.2
   Formate + NAD+ → CO2 + NADH  (cytosol)
   Genes: k141_64_35 or k141_86_280

Phosphate and sulfur
1. FMN dependent monooxygenase  taurine (FDMO4_1)
   Flavin mononucleotide reduced C17H21N4O9P + O2 + Taurine → Aminoacetaldehyde C2H5NO + FMN C17H19N4O9P + H2O + H+ + Sulfite  (cytosol)

Photosynthesis
1. Ferredoxin---NADP+ reductase (FNOR), EC 1.18.1.2
   2 Reduced ferredoxin + H+ + NADP+ ⇌ 2 Oxidized ferredoxin + NADPH  (cytosol)
   Genes: k141_51_71
2. Mehler reaction (MEHLER), EC 1.6.3.2
   H+ + NADPH + 0.5 O2 → H2O + NADP+  (cytosol)
   Genes: k141_96_297

Cholesterol metabolism
1. Farnesyltranstransferase (FRTT), EC 2.5.1.29
   Farnesyl diphosphate + Isopentenyl diphosphate → Geranylgeranyl diphosphate + Diphosphate  (cytosol)
   Genes: k141_16_233 or k141_36_124 or k141_74_10

Vitamin B12 and protoheme metabolism
1. GDOCBIK
   Adenosyl cobinamide + GTP ⇌ Adenosyl cobinamide phosphate + GDP + H+  (cytosol)
   Genes: k141_36_171

Glucan Metabolism
1. Glucan hydrolysis by beta-1,4- and beta-1,3 glucosidase (GLS)
   Beta-1,3/1,4-glucan (Barley, n=4, Glc beta1->3,4 Glc) + 3 H2O → 4 D-Glucose  (cytosol)
   Genes: k141_16_84 or k141_63_55
2. Glucan hydrolysis by beta-1,4- and beta-1,3 glucosidase (GLS2)
   Beta-1,3/1,4-glucan (Barley, n=6, Glc beta1->3,4 Glc) + 5 H2O → 6 D-Glucose  (cytosol)
   Genes: k141_16_84 or k141_63_55

Putative Transporters
1. 4-aminobutyrate/glutamate antiport (GLUABUTt7)
   4-Aminobutanoate [cytosol] + L-Glutamate [extracellular space] ⇌ 4-Aminobutanoate [extracellular space] + L-Glutamate [cytosol]

Photorespiration/Glyoxylate Degredation
1. Gylcine dehydrogenase (deamidating) (GLYDHDA)
   Glyoxylate + H+ + NADH + Ammonium → Glycine + H2O + NAD+  (cytosol)
   Genes: k141_22_13

Calvin cycle/Pentose phosphate pathway
1. Glyoxalase I; Ni-dependent (GLYOX_1), EC 4.4.1.5
   (R)-S-Lactoylglutathione ⇌ Reduced glutathione + Methylglyoxal  (cytosol)
   Genes: k141_104_158

Glutathione metabolism
1. Glutathione peroxidase (GTHPe), EC 1.11.1.9
   2 Reduced glutathione + Hydrogen peroxide → Oxidized glutathione + 2 H2O  (extracellular space)
   Genes: k141_96_158
2. Glutathione peridoxase (GTHPi), EC 1.11.1.9
   2 Reduced glutathione + Hydrogen peroxide → Oxidized glutathione + 2 H2O  (cytosol)
   Genes: k141_10_344 or k141_96_158

Hydrogen production
1. Bidirectional [NiFe] Hydrogenase (H2ASE_syn), EC 1.12.1.3, 1.12.1.5
   H+ + NADPH ⇌ Hydrogen + NADP+  (cytosol)
   Genes: k141_64_33 and k141_64_35

Nitrite metabolism
1. Hydroxylamine reductase (HAMR), EC 1.7.1.10, 1.7.99.1
   2 H+ + Hydroxylamine + NADH ⇌ H2O + NAD+ + Ammonium  (cytosol)
   Genes: k141_51_286
2. NTRARz
   Nitrate + Reduced thioredoxin → H2O + Nitrite + Oxidized thioredoxin  (cytosol)
   Genes: k141_10_344

Teichoic acid biosynthesis
1. Trans-hexaprenyltranstransferase (HEXTT), EC 2.5.1.-
   All trans Hexaprenyl diphosphate + Isopentenyl diphosphate → All-trans-Heptaprenyl diphosphate + Diphosphate  (cytosol)
   Genes: k141_74_10

Tyrosine metabolism
1. 2-hydroxyhepta-2,4-diene-1,7-dioate isomerase (HHDDI)
   2-Hydroxyhepta-2-4-dienedioate ⇌ 2-Oxohept-3-ene-1,7-dioate  (cytosol)
   Genes: k141_96_51
2. 2-oxo-hept-3-ene-1,7-dioate hydratase (OHEDH), EC 4.2.1.-
   2-Oxohept-3-ene-1,7-dioate + H2O → 2,4-Dihydroxyhept-2-enedioate  (cytosol)

Sulfite metabolism
1. 3-Mercaptopyruvate:Cyanide Sulfurtransferase (HMR_6515)
   Mercaptopyruvate + Sulfite → Pyruvate + Thiosulfate  (cytosol)

Citrate cycle (TCA cycle)
1. Isocitrate dehydrogenase (NAD) (ICDHx), EC 1.1.1.286, 1.1.1.41
   Isocitrate + NAD+ ⇌ 2-Oxoglutarate + CO2 + NADH  (cytosol)
   Genes: k141_36_136

Fatty acid elongation
1. B-ketoacyl synthetase (palmitate, n-C16:0) (KAS8), EC 2.3.1.41, 2.3.1.85
   Acetyl-CoA + 20 H+ + 7 Malonyl CoA + 14 NADPH → 7 CO2 + 8 CoA + 6 H2O + Hexadecanoate (n-C16:0) + 14 NADP+  (cytosol)
   Genes: (k141_79_122 and k141_96_3) or (k141_106_150 and k141_16_295 and k141_79_122) or (k141_106_150 and k141_16_295 and k141_46_68 and k141_79_122 and k141_96_3)

Channel-type facilitator
1. Potassium transport out via proton antiport (Kt3r)
   H+ [extracellular space] + Potassium [cytosol] → H+ [cytosol] + Potassium [extracellular space]
   Genes: k141_96_223
2. Cation Diffusion Facilitator (Cdf) Tcdb:2.A.4.2.3 (r2465_1)
   Zinc [extracellular space] → Zinc [cytosol]
   Genes: k141_34_48 or k141_63_20 or k141_79_54

L-alpha-aminoadipic acid (L-AAA) biosynthesis
1. R00457 (LAT)
   2-Oxoglutarate + L-Lysine ⇌ L 2 Aminoadipate 6 semialdehyde + L-Glutamate  (cytosol)

Laminarine Metabolism
1. Laminaribiase (LMN2)
   H2O + Laminaribiose → 2 D-Glucose  (cytosol)
   Genes: k141_16_84 or k141_63_55

Membrane Metabolism
1. MCBTS3
   ATP + (R)-3-Hydroxybutanoate + 2 L-Lysine + 2 NADP+ + 3.5 O2 + Octanoyl-CoA (n-C8:0CoA) + Salicylate + L-Serine → ADP + Carboxymycobactin T (R=8 carbon, final carbon is carboxyl group) + CO2 + CoA + 5 H2O + 2 H+ + 2 NADPH + Phosphate  (cytosol)
   Genes: k141_106_150

Cofactor and Prosthetic Group Biosynthesis, Terpenoid backbone biosynthesis
1. 2-C-methyl-D-erythritol 4-phosphate cytidylyltransferase (MEPCT_1)
   2-C-methyl-D-erythritol 4-phosphate + CTP + H+ → 4-(cytidine 5'-diphospho)-2-C-methyl-D-erythritol + Diphosphate  (cytosol)
   Genes: k141_96_88

Cell Wall/Membrane/Envelope Metabolism
1. Myo-inositol 1-phosphatase (MI1PP_1)
   H2O + 1D-myo-Inositol 1-phosphate → Myo-Inositol + Phosphate  (cytosol)
   Genes: k141_66_25
2. UDP-N-acetylglucosamine 1-carboxyvinyltransferase (UAGCVT_1)
   Phosphoenolpyruvate + UDP-N-acetyl-D-glucosamine → Phosphate + UDP-N-acetyl-3-O-(1-carboxyvinyl)-D-glucosamine  (cytosol)
   Genes: k141_36_16

Cofactor biosynthesis: Folate biosynthesis
1. 5, 10 methylenetetrahydrofolate reductase NADPH (MTHFR3_1), EC 1.5.1.20
   2 H+ + 5,10-Methylenetetrahydrofolate + NADPH → 5-Methyltetrahydrofolate + NADP+  (cytosol)
   Genes: k141_69_29 or k141_71_88

Respiratory chain
1. NDH 1 (NDH_1)
   3 H+ [cytosol] + Menaquinone 6 [cytosol] + NADPH [cytosol] → 2 H+ [extracellular space] + Menaquinol 6 [cytosol] + NADP+ [cytosol]
   Genes: k141_64_34 and k141_96_221 and k141_96_222 and k141_96_223 and k141_96_227 and k141_96_229

Other
1. Ammomnium proton dissociation (NH3c)
   H+ + Ammonia ⇌ Ammonium  (cytosol)
   Genes: none (spontaneous)

Biomass and maintenance functions
1. Nucleoside-triphosphatase (ATP) (NTP1), EC 3.6.1.15, 3.6.1.3, 3.6.1.5, 3.6.1.8, 3.6.3.1, 3.6.3.10, 3.6.3.11, 3.6.3.12, 3.6.3.14, 3.6.3.15, 3.6.3.16, 3.6.3.17, 3.6.3.18, 3.6.3.19, 3.6.3.2, 3.6.3.20, 3.6.3.21, 3.6.3.22, 3.6.3.23, 3.6.3.24, 3.6.3.25, 3.6.3.26, 3.6.3.27, 3.6.3.28, 3.6.3.29, 3.6.3.3, 3.6.3.30, 3.6.3.31, 3.6.3.32, 3.6.3.33, 3.6.3.34, 3.6.3.35, 3.6.3.36, 3.6.3.37, 3.6.3.38, 3.6.3.39, 3.6.3.4, 3.6.3.40, 3.6.3.41, 3.6.3.42, 3.6.3.43, 3.6.3.44, 3.6.3.46, 3.6.3.47, 3.6.3.48, 3.6.3.49, 3.6.3.5, 3.6.3.50, 3.6.3.51, 3.6.3.52, 3.6.3.53, 3.6.3.54, 3.6.3.6, 3.6.3.7, 3.6.3.8, 3.6.3.9, 3.6.4.1, 3.6.4.10, 3.6.4.11, 3.6.4.12, 3.6.4.13, 3.6.4.2, 3.6.4.3, 3.6.4.4, 3.6.4.5, 3.6.4.6, 3.6.4.7, 3.6.4.8, 3.6.4.9
   ATP + H2O → ADP + H+ + Phosphate  (cytosol)
   Genes: k141_44_71 or k141_84_87
2. ATP maintenance requirement (ATPM), EC 3.6.1.15, 3.6.1.3, 3.6.1.5
   ATP + H2O → ADP + H+ + Phosphate  (cytosol)

Aromatic Acid Breakdown
1. OPET decarboxylase (OPETDC)
   5-Carboxy-2-oxohept-3-enedioate + H+ → 2-Hydroxyhepta-2-4-dienedioate + CO2  (cytosol)
   Genes: k141_96_51

Gluconeogenesis
1. Pyruvate dehydrogenase (lipoamide) (PDHa), EC 1.2.4.1
   H+ + Lipoamide + Pyruvate → S-Acetyldihydrolipoamide + CO2  (cytosol)
   Genes: k141_13_31
2. Pyruvate dehydrogenase (dihydrolipoamide) reversible (PDHbr), EC 2.3.1.12, 2.3.1.168
   S-Acetyldihydrolipoamide + CoA ⇌ Acetyl-CoA + Dihydrolipoamide  (cytosol)
   Genes: k141_13_31

Vitamin B6 metabolism
1. Pyridoxamine-pyruvic transaminase (PDYXPT_c)
   Pyridoxamine + Pyruvate ⇌ L-Alanine + Pyridoxal  (cytosol)
2. Pyridoxine oxidase (PYDXNO), EC 1.1.3.12, 1.4.3.5
   O2 + Pyridoxine → Hydrogen peroxide + Pyridoxal  (cytosol)
   Genes: k141_104_161

Phenylalanine metabolism
1. Phenethylamine oxidase (PEAMNO), EC 1.4.3.21, 1.4.3.22, 1.4.3.4, 1.4.3.6
   H2O + O2 + Phenethylamine → Hydrogen peroxide + Ammonium + Phenylacetaldehyde  (cytosol)

Inorganic polyphosphates metabolism
1. Polyphosphate utilization  GDP dependent (PPK50_B)
   47 GDP + Polyphosphate 50 → 47 GTP + Inorganic triphosphate  (cytosol)
   Genes: k141_51_97
2. Polyphosphate kinase  PolyP synthesis (PPK50r)
   47 ATP + Inorganic triphosphate ⇌ 47 ADP + Polyphosphate 50  (cytosol)
   Genes: k141_51_97

CoA Biosynthesis
1. 4'-Phosphopantothenate:L-cysteine ligase (PPNCL3), EC 6.3.2.5
   D-4'-Phosphopantothenate + ATP + L-Cysteine → N-((R)-4-Phosphopantothenoyl)-L-cysteine + AMP + H+ + Diphosphate  (cytosol)
   Genes: k141_40_6

Translation
1. Pseudouridylate synthase (PSUDS)
   Alpha-D-Ribose 5-phosphate + Uracil → H2O + Pseudouridine 5 phosphate  (cytosol)
   Genes: k141_16_217 or k141_51_253

Pyridoxine Metabolism
1. Pyridoxal oxidase (PYDXO), EC 1.4.3.5
   2 Hydrogen peroxide + Pyridoxamine → 2 H2O + Ammonium + 0.5 O2 + Pyridoxal  (cytosol)
   Genes: k141_104_161

Raffinose Metabolism
1. Raffinose hydrolyzing enzyme (RAFH), EC 3.2.1.26
   H2O + Raffinose → D-Fructose + Melibiose  (cytosol)
   Genes: k141_47_5

Glycogen and sucrose metabolism
1. Sucrose phosphate synthase (SPS), EC 2.4.1.14
   D-Fructose 6-phosphate + UDPglucose → H+ + Sucrose 6-phosphate + UDP  (cytosol)
   Genes: k141_86_298

FUM transport
1. Succinate:fumarate antiporter (SUCFUMt)
   Fumarate [extracellular space] + Succinate [cytosol] ⇌ Fumarate [cytosol] + Succinate [extracellular space]
   Genes: k141_66_103

Thiamin Biosynthesis
1. THZSN
   L-Cysteine + 1-deoxy-D-xylulose + L-Tyrosine → 4-Hydroxy-benzyl alcohol + 4-Methyl-5-(2-hydroxyethyl)-thiazole + CO2 + H2O + 2 H+ + Ammonium + Pyruvate  (cytosol)
   Genes: k141_51_259

Tryptophan metabolism
1. Tryptophan transaminase (TRPTA), EC 2.6.1.27
   2-Oxoglutarate + L-Tryptophan ⇌ L-Glutamate + Indolepyruvate  (cytosol)
   Genes: k141_16_227 or k141_83_6 or k141_84_23 or k141_96_100

Aminosugar metabolism
1. UDP-N-acetyl-D-glucosamine 2-epimerase (Hydrolysis) (UAG2EMA), EC 3.2.1.183, 5.1.3.14, 5.1.3.7
   H2O + UDP-N-acetyl-D-glucosamine ⇌ N-Acetyl-D-mannosamine + H+ + UDP  (cytosol)
   Genes: k141_51_195 or k141_86_130 or k141_86_330
2. UDP-N-acetylglucosamine 4-epimerase (UAG4Ei), EC 5.1.3.2, 5.1.3.7
   UDP-N-acetyl-D-glucosamine ⇌ UDP-N-acetyl-D-galactosamine  (cytosol)
   Genes: k141_51_213 or k141_51_230 or k141_86_130

Amino sugar and nucleotide sugar metabolism
1. UAGHD
   H+ + NADH + UDP-N-acetyl-3-O-(1-carboxyvinyl)-D-glucosamine → NAD+ + UDP-N-acetylmuramate  (cytosol)
   Genes: k141_51_197